One subsystem of iJO1366 (lolmomarchal/BMI_206_project), a genome-scale metabolic model of Escherichia coli str. K-12 substr. MG1655: 22 reactions and 24 genes.

1. Alanyl-tRNA synthetase, EC 6.1.1.7
   L-alanine + ATP(4-) + TRNA(Ala) -> L-Alanyl-tRNA(Ala) + adenosine 5'-monophosphate(2-) + diphosphate(3-)  (cytoplasm)
   Genes: alaS

2. Arginyl-tRNA synthetase, EC 6.1.1.19
   L-argininium(1+) + ATP(4-) + TRNA(Arg) -> adenosine 5'-monophosphate(2-) + L-Arginyl-tRNA(Arg) + diphosphate(3-)  (cytoplasm)
   Genes: argS

3. Asparaginyl-tRNA synthetase, EC 6.1.1.22
   L-asparagine + ATP(4-) + TRNA(Asn) -> adenosine 5'-monophosphate(2-) + L-Asparaginyl-tRNA(Asn) + diphosphate(3-)  (cytoplasm)
   Genes: asnS

4. Aspartyl-tRNA synthetase, EC 6.1.1.12
   L-aspartate(1-) + ATP(4-) + TRNA(Asp) -> adenosine 5'-monophosphate(2-) + L-Aspartyl-tRNA(Asp) + diphosphate(3-)  (cytoplasm)
   Genes: aspS

5. Cysteinyl-tRNA synthetase, EC 6.1.1.16
   ATP(4-) + L-cysteine zwitterion + TRNA(Cys) -> adenosine 5'-monophosphate(2-) + L-Cysteinyl-tRNA(Cys) + diphosphate(3-)  (cytoplasm)
   Genes: cysS

6. Glutaminyl-tRNA synthetase, EC 6.1.1.18
   ATP(4-) + L-glutamine + TRNA(Gln) -> adenosine 5'-monophosphate(2-) + L-Glutaminyl-tRNA(Gln) + diphosphate(3-)  (cytoplasm)
   Genes: glnS

7. Glycyl-tRNA synthetase, EC 6.1.1.14
   ATP(4-) + glycine + TRNA(Gly) -> adenosine 5'-monophosphate(2-) + Glycyl-tRNA(Gly) + diphosphate(3-)  (cytoplasm)
   Genes: glyS and glyQ

8. Histidyl-tRNA synthetase, EC 6.1.1.21
   ATP(4-) + L-histidine zwitterion + TRNA(His) -> adenosine 5'-monophosphate(2-) + L-Histidyl-tRNA(His) + diphosphate(3-)  (cytoplasm)
   Genes: hisS

9. Isoleucyl-tRNA synthetase, EC 6.1.1.5
   ATP(4-) + L-isoleucine zwitterion + TRNA(Ile) -> adenosine 5'-monophosphate(2-) + L-Isoleucyl-tRNA(Ile) + diphosphate(3-)  (cytoplasm)
   Genes: ileS

10. Leucyl-tRNA synthetase, EC 6.1.1.4
   ATP(4-) + L-leucine zwitterion + TRNA(Leu) -> adenosine 5'-monophosphate(2-) + L-Leucyl-tRNA(Leu) + diphosphate(3-)  (cytoplasm)
   Genes: leuS

11. Lysyl-tRNA synthetase, EC 6.1.1.6
   ATP(4-) + L-lysinium(1+) + TRNA(Lys) -> adenosine 5'-monophosphate(2-) + L-Lysine-tRNA (Lys) + diphosphate(3-)  (cytoplasm)
   Genes: lysU or lysS

12. Methionyl-tRNA synthetase, EC 6.1.1.10
   ATP(4-) + L-methionine + TRNA(Met) -> adenosine 5'-monophosphate(2-) + L-Methionyl-tRNA (Met) + diphosphate(3-)  (cytoplasm)
   Genes: metG

13. Methionyl-tRNA formyltransferase, EC 2.1.2.9
   (6R)-10-formyltetrahydrofolate(2-) + L-Methionyl-tRNA (Met) -> N-Formylmethionyl-tRNA + hydron + (6S)-5,6,7,8-tetrahydrofolate(2-)  (cytoplasm)
   Genes: fmt

14. Phenylalanyl-tRNA synthetase, EC 6.1.1.20
   ATP(4-) + L-phenylalanine zwitterion + TRNA(Phe) -> adenosine 5'-monophosphate(2-) + L-Phenylalanyl-tRNA(Phe) + diphosphate(3-)  (cytoplasm)
   Genes: pheT and pheS

15. Prolyl-tRNA synthetase, EC 6.1.1.15
   ATP(4-) + L-proline + TRNA(Pro) -> adenosine 5'-monophosphate(2-) + diphosphate(3-) + L-Prolyl-tRNA(Pro)  (cytoplasm)
   Genes: proS

16. Seryl-tRNA synthetase, EC 6.1.1.11
   ATP(4-) + L-serine + TRNA(Ser) -> adenosine 5'-monophosphate(2-) + diphosphate(3-) + L-Seryl-tRNA(Ser)  (cytoplasm)
   Genes: serS

17. Seryl-tRNA synthetase (selenocystein), EC 6.1.1.11
   ATP(4-) + L-serine + TRNA(SeCys) -> adenosine 5'-monophosphate(2-) + diphosphate(3-) + L-Seryl-tRNA(Sec)  (cytoplasm)
   Genes: serS

18. selenocysteine synthase, EC 2.9.1.1
   Selenophosphate + L-Seryl-tRNA(Sec) -> hydron + phosphate + L-Selenocysteinyl-tRNA(Sec)  (cytoplasm)
   Genes: selA

19. Threonyl-tRNA synthetase, EC 6.1.1.3
   ATP(4-) + L-threonine zwitterion + TRNA(Thr) -> adenosine 5'-monophosphate(2-) + diphosphate(3-) + L-Threonyl-tRNA(Thr)  (cytoplasm)
   Genes: thrS

20. Tryptophanyl-tRNA synthetase, EC 6.1.1.2
   ATP(4-) + TRNA(Trp) + L-tryptophan zwitterion -> adenosine 5'-monophosphate(2-) + diphosphate(3-) + L-Tryptophanyl-tRNA(Trp)  (cytoplasm)
   Genes: trpS

21. tyrosyl-tRNA synthetase, EC 6.1.1.1
   ATP(4-) + TRNA(Tyr) + L-tyrosine -> adenosine 5'-monophosphate(2-) + diphosphate(3-) + L-Tyrosyl-tRNA(Tyr)  (cytoplasm)
   Genes: tyrS

22. Valyl-tRNA synthetase, EC 6.1.1.9
   ATP(4-) + TRNA(Val) + L-valine zwitterion -> adenosine 5'-monophosphate(2-) + diphosphate(3-) + L-Valyl-tRNA(Val)  (cytoplasm)
   Genes: valS

Subsystem: tRNA Charging